Gut microbiome atlas model msp_0189: Selenocompound metabolism
Organism: Blautia sp. CAG:237 (metagenomic species pangenome msp_0189)
6 reactions.
The model file names no subsystems; reactions are grouped by the subsystem or pathway that their identifiers have in BiGG, VMH, KEGG or MetaCyc, so a group may be only a fragment of its pathway.

1. Selenomethionine methanethiol-lyase (deaminating) (rxn03263), EC 4.4.1.11
   H2O + Selenomethionine ⇌ NH3 + 2-Oxobutyrate + Methaneselenol  (cytosol)

2. ATP:sulfate adenylyltransferase (rxn03373), EC 2.7.7.4
   ATP + Selenate ⇌ PPi + Adenylylselenate  (cytosol)

3. O-Succinyl-L-homoserine succinate-lyase (adding cysteine) (rxn03383), EC 2.5.1.48
   Selenocysteine + O-Succinylhomoserine ⇌ Succinate + H+ + Selenocystathionine  (cytosol)

4. O-Phosphorylhomoserine succinate-lyase (adding cysteine) (rxn06820), EC 2.5.1.48
   Selenocysteine + O-Phosphorylhomoserine ⇌ Phosphate + H+ + Selenocystathionine  (cytosol)

5. Hydrogen selenide:NADP+ oxidoreductase (rxn11571), EC 1.8.1.-
   3 NADPH + 3 H+ + Selenite → 3 H2O + 3 NADP + Selenide  (cytosol)

6. ATP:selenide, water phosphotransferase (rxn02569), EC 2.7.9.3
   H2O + ATP + Selenide ⇌ Phosphate + AMP + 2 H+ + Selenophosphate  (cytosol)